panAcinetobacter_johnsonii (opencobra/cobratoolbox): Purine synthesis
Organism: an organism or community that the file does not name
12 reactions and 12 genes.

1. adenylsuccinate lyase (ADSL1r), EC 4.3.2.2
   N6-(1,2-Dicarboxyethyl)-AMP <=> AMP + Fumarate  (cytosol)
   Genes: 575586.4.peg.416

2. adenylosuccinate lyase (ADSL2r), EC 4.3.2.2
   (S)-2-[5-Amino-1-(5-phospho-D-ribosyl)imidazole-4-carboxamido]succinate <=> 5-Amino-1-(5-Phospho-D-ribosyl)imidazole-4-carboxamide + Fumarate  (cytosol)
   Genes: 575586.4.peg.416

3. Phosphoribosylaminoimidazolecarboxamide Formyltransferase (AICART), EC 2.1.2.3
   10-Formyltetrahydrofolate + 5-Amino-1-(5-Phospho-D-ribosyl)imidazole-4-carboxamide <=> 5-Formamido-1-(5-phospho-D-ribosyl)imidazole-4-carboxamide + 5,6,7,8-Tetrahydrofolate  (cytosol)
   Genes: 575586.4.peg.1401

4. IMP Cyclohydrolase (IMPC), EC 2.1.2.3, 3.5.4.10
   Water + IMP <=> 5-Formamido-1-(5-phospho-D-ribosyl)imidazole-4-carboxamide  (cytosol)
   Genes: 575586.4.peg.1401

5. Glutamine Phosphoribosyldiphosphate Amidotransferase (GLUPRT), EC 2.4.2.14
   L-glutamine + Water + 5-Phospho-alpha-D-ribose 1-diphosphate => L-glutamate + Diphosphate + 5-Phospho-beta-D-ribosylamine  (cytosol)
   Genes: 575586.4.peg.1339

6. phosphoribosylglycinamide synthetase (PRAGS)
   ATP + Glycine + 5-Phospho-beta-D-ribosylamine => ADP + N1-(5-Phospho-D-ribosyl)glycinamide + proton + hydrogenphosphate  (cytosol)
   Genes: 575586.4.peg.1400

7. phosphoribosylglycinamide formyltransferase, irreversible (GARFTi)
   10-Formyltetrahydrofolate + N1-(5-Phospho-D-ribosyl)glycinamide => N2-Formyl-N1-(5-phospho-D-ribosyl)glycinamide + proton + 5,6,7,8-Tetrahydrofolate  (cytosol)
   Genes: 575586.4.peg.117 or 575586.4.peg.339

8. Phosphoribosylformylglycinamidine Synthase (PRFGS), EC 6.3.5.3
   ATP + N2-Formyl-N1-(5-phospho-D-ribosyl)glycinamide + L-glutamine + Water => ADP + 2-(Formamido)-N1-(5-phospho-D-ribosyl)acetamidine + L-glutamate + proton + hydrogenphosphate  (cytosol)
   Genes: 575586.4.peg.314

9. phosphoribosylaminoimidazole synthase (PRAIS), EC 6.3.3.1
   ATP + 2-(Formamido)-N1-(5-phospho-D-ribosyl)acetamidine => ADP + 5-amino-1-(5-phospho-D-ribosyl)imidazole + 2 proton + hydrogenphosphate  (cytosol)
   Genes: 575586.4.peg.338

10. Phosphoribosylaminoimidazole carboxylase (AIRC4)
   5-amino-1-(5-phospho-D-ribosyl)imidazole + ATP + Bicarbonate => 5-amino-1-(5-phospho-D-ribosyl)imidazole-4-carboxylate + ADP + proton + hydrogenphosphate  (cytosol)
   Genes: 575586.4.peg.2975 or 575586.4.peg.2976

11. phosphoribosylaminoimidazolesuccinocarboxamide synthase (PRASCSi), EC 6.3.2.6
   5-amino-1-(5-phospho-D-ribosyl)imidazole-4-carboxylate + L-aspartate + ATP => (S)-2-[5-Amino-1-(5-phospho-D-ribosyl)imidazole-4-carboxamido]succinate + ADP + proton + hydrogenphosphate  (cytosol)
   Genes: 575586.4.peg.2684

12. GAR transformylase-T (GART), EC 2.1.2, 2.1.2.-
   ATP + Formate + N1-(5-Phospho-D-ribosyl)glycinamide => ADP + N2-Formyl-N1-(5-phospho-D-ribosyl)glycinamide + proton + hydrogenphosphate  (cytosol)
   Genes: g.2448.peg.9